One subsystem of Path2Models BMID000000141417, a genome-scale metabolic model of Chlorobium chlorochromatii (strain CaD3): 1 reaction and 4 genes.
The model assigns no subsystems; reactions are grouped by the KEGG pathway of their KEGG reaction, so a group may be only a fragment of its pathway. Arrows are two-way because the pipeline did not curate directions.

1. Acetyl-CoA:carbon-dioxide ligase (ADP-forming), EC 6.4.1.2
   H(+) + malonyl-CoA(5-) + ADP + phosphate ⇌ acetyl-CoA(4-) + ATP + bicarbonate  (intracellular)
   Genes: Cag_0289 or Cag_0359 or Cag_0360 or Cag_0363

Subsystem: Tetracycline biosynthesis